AGORA 1.03 Oxalobacter formigenes HOxBLS: Peptide metabolism
Organism: Oxalobacter formigenes HOxBLS
18 reactions and 4 genes.

reaction | equation | compartment | EC | gene rule | PMID
ALAASP1c: Hydrolysis of L-alanyl-L-aspartate | L-alanyl-L-aspartate + Water ⇌ L-alanine + L-aspartate(1-) | cytosol | - | 556268.6.peg.11 or 556268.6.peg.143 or 556268.6.peg.1549 or 556268.6.peg.791 | -
ALAGLN1c: Hydrolysis of L-alanyl-L-glutamine | L-alanyl-L-glutamine + Water ⇌ L-alanine + L-glutamine | cytosol | - | 556268.6.peg.11 or 556268.6.peg.143 or 556268.6.peg.1549 or 556268.6.peg.791 | -
ALAGLU1c: Hydrolysis of L-alanyl-L-glutamate | L-alanyl-L-glutamate + Water ⇌ L-alanine + L-glutamate(1-) | cytosol | - | 556268.6.peg.11 or 556268.6.peg.143 or 556268.6.peg.1549 or 556268.6.peg.791 | -
ALAGLY1c: Hydrolysis of L-alanylglycine | L-alanylglycine + Water ⇌ L-alanine + Glycine | cytosol | - | 556268.6.peg.11 or 556268.6.peg.143 or 556268.6.peg.1549 or 556268.6.peg.791 | -
ALAHIS1c: Hydrolysis of L-alanyl-L-histidine | L-alanyl-L-histidine + Water ⇌ L-alanine + L-histidine | cytosol | - | 556268.6.peg.11 or 556268.6.peg.143 or 556268.6.peg.1549 or 556268.6.peg.791 | -
ALALEU1c: Hydrolysis of L-alanyl-L-leucine | L-alanyl-L-leucine + Water ⇌ L-alanine + L-leucine | cytosol | - | 556268.6.peg.11 or 556268.6.peg.143 or 556268.6.peg.1549 or 556268.6.peg.791 | -
ALATHR1c: Hydrolysis of L-alanyl-L-threonine | L-alanyl-L-threonine + Water ⇌ L-alanine + L-threonine | cytosol | - | 556268.6.peg.11 or 556268.6.peg.143 or 556268.6.peg.1549 or 556268.6.peg.791 | -
METALA1c: Hydrolysis of L-methionyl-L-alanine | Water + L-methionyl-L-alanine ⇌ L-alanine + L-methionine | cytosol | - | 556268.6.peg.11 or 556268.6.peg.143 or 556268.6.peg.1549 or 556268.6.peg.791 | -
GLYMET1c: Hydrolysis of Glycyl-L-methionine | Glycyl-L-methionine + Water ⇌ Glycine + L-methionine | cytosol | - | 556268.6.peg.11 or 556268.6.peg.143 or 556268.6.peg.1549 or 556268.6.peg.791 | -
GLYASN1c: Hydrolysis of Glycyl-L-asparagine | Glycyl-L-asparagine + Water ⇌ L-asparagine + Glycine | cytosol | - | 556268.6.peg.11 or 556268.6.peg.143 or 556268.6.peg.1549 or 556268.6.peg.791 | -
GLYASP1c: Hydrolysis of Glycyl-L-aspartate | Glycyl-L-aspartate + Water ⇌ L-aspartate(1-) + Glycine | cytosol | - | 556268.6.peg.11 or 556268.6.peg.143 or 556268.6.peg.1549 or 556268.6.peg.791 | -
GLYGLN1c: Hydrolysis of Glycyl-L-glutamine | Glycyl-L-glutamine + Water ⇌ L-glutamine + Glycine | cytosol | - | 556268.6.peg.11 or 556268.6.peg.143 or 556268.6.peg.1549 or 556268.6.peg.791 | -
GLYGLU1c: Hydrolysis of Glycyl-L-glutamate | Glycyl-L-glutamate + Water ⇌ L-glutamate(1-) + Glycine | cytosol | - | 556268.6.peg.11 or 556268.6.peg.143 or 556268.6.peg.1549 or 556268.6.peg.791 | -
GLYLEUHYDROc: Hydrolysis of Glycylleucine | Glycylleucine + Water ⇌ Glycine + L-leucine | cytosol | 3.4.11.2 | 556268.6.peg.11 or 556268.6.peg.143 or 556268.6.peg.1549 or 556268.6.peg.791 | -
GLYPHEHYc: Hydrolysis of Glycylphenylalanine | Glycylphenylalanine + Water ⇌ Glycine + L-phenylalanine | cytosol | 3.4.11.2, 3.4.13 | 556268.6.peg.11 or 556268.6.peg.143 or 556268.6.peg.1549 or 556268.6.peg.791 | -
GLYPROPRO1c: Hydrolysis of Prolylglycine | Glycylproline + Water ⇌ Glycine + L-proline | cytosol | 3.4.13.18 | 556268.6.peg.11 or 556268.6.peg.143 or 556268.6.peg.1549 or 556268.6.peg.791 | -
GLYTYR1c: Hydrolysis of Glycyl-L-tyrosine | Glycyl-L-tyrosine + Water ⇌ Glycine + L-tyrosine | cytosol | - | 556268.6.peg.11 or 556268.6.peg.143 or 556268.6.peg.1549 or 556268.6.peg.791 | -
AMPTASEGC: Gly-Cys aminopeptidase | Gly-Cys + Water → L-cysteine + Glycine | cytosol | - | 556268.6.peg.11 or 556268.6.peg.143 or 556268.6.peg.1549 or 556268.6.peg.791 | -

Genes: 556268.6.peg.11, 556268.6.peg.143, 556268.6.peg.1549, 556268.6.peg.791